gluconeogenesis I in an organism or community that the file does not name
Subsystem of C_scindens_ATCC35704 (cumbof/muODE), a genome-scale metabolic model of an organism or community that the file does not name. It holds 21 reactions and 16 genes.

1. (S)-malate:NAD+ oxidoreductase (decarboxylating) (rxn00159_c0), EC 1.1.1.38
   NAD + L-Malate → CO2 + Pyruvate + NADH  (cytosol)
   Genes: CP036170_1_2266

2. ATP:pyruvate,water phosphotransferase (rxn00147_c0), EC 2.7.9.2
   H2O + Pyruvate + ATP → Phosphate + 3 H+ + AMP + Phosphoenolpyruvate  (cytosol)

3. 2-phospho-D-glycerate hydro-lyase (phosphoenolpyruvate-forming) (rxn00459_c0), EC 4.2.1.11
   2-Phospho-D-glycerate ⇌ H2O + Phosphoenolpyruvate  (cytosol)
   Genes: CP036170_1_2109

4. (S)-Malate:NADP+ oxidoreductase(oxaloacetate-decarboxylating) (rxn00161_c0), EC 1.1.1.40
   NADP + L-Malate → CO2 + Pyruvate + NADPH  (cytosol)
   Genes: CP036170_1_2266

5. oxaloacetate carboxy-lyase (pyruvate-forming) (rxn00162_c0), EC 4.1.1.112
   H+ + Oxaloacetate → CO2 + Pyruvate  (cytosol)
   Genes: CP036170_1_2266 or CP036170_1_3149 or CP036170_1_3150

6. D-Fructose-1,6-bisphosphate 1-phosphohydrolase (rxn00549_c0), EC 3.1.3.11
   H2O + D-fructose-1,6-bisphosphate → Phosphate + D-fructose-6-phosphate  (cytosol)
   Genes: CP036170_1_35

7. D-glucose-6-phosphate aldose-ketose-isomerase (rxn00558_c0), EC 5.3.1.9
   D-glucose-6-phosphate ⇌ D-fructose-6-phosphate  (cytosol)
   Genes: CP036170_1_982

8. beta-D-Glucose 6-phosphate ketol-isomerase (rxn02380_c0), EC 5.3.1.9
   beta-D-Glucose 6-phosphate ⇌ D-fructose-6-phosphate  (cytosol)
   Genes: CP036170_1_982

9. D-fructose-1,6-bisphosphate D-glyceraldehyde-3-phosphate-lyase (glycerone-phosphate-forming) (rxn00786_c0), EC 4.1.2.13
   D-fructose-1,6-bisphosphate ⇌ Glycerone-phosphate + Glyceraldehyde3-phosphate  (cytosol)
   Genes: CP036170_1_620 or CP036170_1_625 or CP036170_1_627 or CP036170_1_646

10. D-glyceraldehyde-3-phosphate aldose-ketose-isomerase (rxn00747_c0), EC 5.3.1.1
   Glyceraldehyde3-phosphate ⇌ Glycerone-phosphate  (cytosol)
   Genes: CP036170_1_3097

11. Sedoheptulose 1,7-bisphosphate D-glyceraldehyde-3-phosphate-lyase (rxn01334_c0), EC 4.1.2.13
   Sedoheptulose 1,7-bisphosphate ⇌ Glycerone-phosphate + D-Erythrose4-phosphate  (cytosol)
   Genes: CP036170_1_620 or CP036170_1_625 or CP036170_1_627 or CP036170_1_646

12. D-Fructose 1-phosphate D-glyceraldehyde-3-phosphate-lyase (rxn01870_c0), EC 4.1.2.13
   D-fructose-1-phosphate ⇌ Glycerone-phosphate + D-Glyceraldehyde  (cytosol)
   Genes: CP036170_1_620 or CP036170_1_625 or CP036170_1_627 or CP036170_1_646

13. beta-D-fructose-1,6-bisphosphate D-glyceraldehyde-3-phosphate-lyase (glycerone-phosphate-forming) (rxn15116_c0), EC 4.1.2.13
   1,6-di-O-phosphonato-beta-D-fructofuranose ⇌ Glycerone-phosphate + Glyceraldehyde3-phosphate  (cytosol)
   Genes: CP036170_1_620 or CP036170_1_625 or CP036170_1_627 or CP036170_1_646

14. D-Glyceraldehyde-3-phosphate:NAD+ oxidoreductase(phosphorylating) (rxn00781_c0), EC 1.2.1.12
   Phosphate + NAD + Glyceraldehyde3-phosphate ⇌ H+ + NADH + 1,3-Bisphospho-D-glycerate  (cytosol)
   Genes: CP036170_1_3099 or CP036170_1_3354

15. ATP:3-phospho-D-glycerate 1-phosphotransferase (rxn01100_c0), EC 2.7.2.3
   ATP + 3-Phosphoglycerate ⇌ ADP + 1,3-Bisphospho-D-glycerate  (cytosol)
   Genes: CP036170_1_3098

16. 2-Phospho-D-glycerate 2,3-phosphomutase (rxn01106_c0), EC 5.4.2.12
   2-Phospho-D-glycerate ⇌ 3-Phosphoglycerate  (cytosol)
   Genes: CP036170_1_26 or CP036170_1_3095

17. alpha-D-Glucose 6-phosphate ketol-isomerase (rxn01977_c0), EC 5.3.1.9
   D-glucose-6-phosphate ⇌ beta-D-Glucose 6-phosphate  (cytosol)
   Genes: CP036170_1_982

18. 3-Phospho-D-erythronate hydro-lyase (rxn02936_c0), EC 4.2.1.11
   3-Phospho-D-erythronate ⇌ H2O + Phosphoenol-4-deoxy-3-tetrulosonate  (cytosol)
   Genes: CP036170_1_2109

19. alpha-D-Glucose 6-phosphate ketol-isomerase (rxn15364_c0), EC 5.3.1.9
   6-O-phosphonato-alpha-D-glucopyranose ⇌ 6-O-phosphonato-beta-D-fructofuranose  (cytosol)
   Genes: CP036170_1_982

20. beta-D-Fructose 1,6-bisphosphate 1-phosphohydrolase (rxn15494_c0), EC 3.1.3.11
   H2O + 1,6-di-O-phosphonato-beta-D-fructofuranose → Phosphate + 6-O-phosphonato-beta-D-fructofuranose  (cytosol)
   Genes: CP036170_1_35

21. Fructose-bisphosphatase (rxn33589_c0), EC 3.1.3.11
   H2O + 1,6-di-O-phosphonato-beta-D-fructofuranose → Phosphate + D-fructose-6-phosphate  (cytosol)
   Genes: CP036170_1_35

Genes: CP036170_1_2266, CP036170_1_3149, CP036170_1_3150, CP036170_1_2109, CP036170_1_35, CP036170_1_982, CP036170_1_3097, CP036170_1_3099, CP036170_1_3354, CP036170_1_620, CP036170_1_625, CP036170_1_627, CP036170_1_646, CP036170_1_3098, CP036170_1_26, CP036170_1_3095